Oxford Tomato Core Model (nadinetoepfer/mmon-gcm): lysine degradation II
Organism: an organism or community that the file does not name
3 reactions.

1. ALLYSINE-DEHYDROG-RXN:NIL (ALLYSINE_DEHYDROG_RXN_c), EC 1.2.1.31
   NAD + H2O + Allysine → CPD-468 + 2 H+ + NADH  (cytoplasm)

2. 2-AMINOADIPATE-AMINOTRANSFERASE-RXN:2-aminoadipate aminotransferase (2_AMINOADIPATE_AMINOTRANSFERASE_RXN_c), EC 2.6.1.39
   2-KETOGLUTARATE + CPD-468 → L-Glutamate + 2K-ADIPATE  (cytoplasm)

3. 2-KETO-ADIPATE-DEHYDROG-RXN:NIL (2_KETO_ADIPATE_DEHYDROG_RXN_m)
   NAD + 2K-ADIPATE + CO-A → GLUTARYL-COA + CARBON-DIOXIDE + NADH  (mitochondrion)